One subsystem of bin_10_operams (gzampieri/coco_paper), a genome-scale metabolic model of an organism or community that the file does not name: 6 reactions and 6 genes.
The model file names no subsystems; reactions are grouped by the subsystem or pathway that their identifiers have in BiGG, VMH, KEGG or MetaCyc, so a group may be only a fragment of its pathway.

reaction | equation | compartment | EC | gene rule | PMID
Aldehyde dehydrogenase  propanal  NAD | H2O + Nicotinamide adenine dinucleotide + Propanal => 2 H+ + Nicotinamide adenine dinucleotide - reduced + Propionate (n-C3:0) | cytosol | - | bin_10_operams__9_59 | -
Aldehyde dehydrogenase  aminoacetaldehyde  NAD | H2O + Nicotinamide adenine dinucleotide + Aminoacetaldehyde => Glycine + H+ + Nicotinamide adenine dinucleotide - reduced | cytosol | - | bin_10_operams__9_59 | -
Aldehyde dehydrogenase  hexanal  NAD | H2O + Nicotinamide adenine dinucleotide + Hexanal => 2 H+ + Hexanoate (n-C6:0) + Nicotinamide adenine dinucleotide - reduced | cytosol | 1.2.1.3, 1.2.1.36, 1.2.1.48 | bin_10_operams__9_59 | -
Glyoxalate carboligase | 2 Glyoxylate + H+ => CO2 + 2 Hydroxy 3 oxopropanoate | cytosol | 4.1.1.47 | bin_10_operams__2_149 | -
2 hydroxy 3 oxopropionate reductase  NAD | (R)-Glycerate + Nicotinamide adenine dinucleotide <=> H+ + Nicotinamide adenine dinucleotide - reduced + 2 Hydroxy 3 oxopropanoate | cytosol | 1.1.1, 1.1.1.60 | bin_10_operams__4_265 | -
Succinate dehydrogenase | Flavin adenine dinucleotide reduced [cytosol] + 2 H+ [extracellular space] + Menaquinone 7 [cytosol] => Flavin adenine dinucleotide oxidized [cytosol] + 2 H+ [cytosol] + Menaquinol 7 [cytosol] | several | - | bin_10_operams__2_318 and bin_10_operams__2_319 and bin_10_operams__2_320 | -

Genes: bin_10_operams__9_59, bin_10_operams__2_149, bin_10_operams__4_265, bin_10_operams__2_318, bin_10_operams__2_319, bin_10_operams__2_320

Subsystem: Carbohydrates and related molecules